One subsystem of SRR9206206.asm1 (Gibbons-Lab/2021_microbiome_course_data), a genome-scale metabolic model of an organism or community that the file does not name: 17 reactions and 17 genes.
The model file names no subsystems; reactions are grouped by the subsystem or pathway that their identifiers have in BiGG, VMH, KEGG or MetaCyc, so a group may be only a fragment of its pathway.

1. AAAN
   Acetaldehyde + Acetyl-CoA + H+ + NADH ⇌ S-acetoin + CoA + NAD+  (cytosol)
   Genes: k141_954_27 and k141_954_30

2. Alcohol dehydrogenase (butanol) NADP depnedent, EC 1.1.1.-, 1.1.1.1, 1.1.1.188, 1.1.1.2, 1.1.1.21
   Butanol + NADP+ → Butanal + H+ + NADPH  (cytosol)
   Genes: k141_1428_29
   KEGG R03545; MetaNetX MNXR95729

3. Butanol synthase, EC 1.1.1.-
   Butanal + H+ + NADH ⇌ 1-Butanol + NAD+  (cytosol)
   Genes: k141_1156_224 or k141_1428_29 or k141_1840_91 or k141_814_104
   Rhea 33199, 33200; KEGG R03544; MetaNetX MNXR95728

4. Butanol synthase (NADPH), EC 1.1.1.-, 1.1.1.1, 1.1.1.188, 1.1.1.2, 1.1.1.21
   Butanal + H+ + NADPH → 1-Butanol + NADP+  (cytosol)
   Genes: k141_1428_29
   KEGG R03545; MetaNetX MNXR95729

5. 3-HYDROXYBUTYRATE-DEHYDROGENASE-RXN, EC 1.1.1.30
   (R)-3-Hydroxybutanoate + NAD+ ⇌ Acetoacetate + H+ + NADH  (cytosol)
   Genes: k141_87_7 or k141_916_18
   Rhea 20521, 20522; KEGG R01361; MetaNetX MNXR96232

6. R R  butanediol dehydrogenase, EC 1.1.1.4
   R R 2 3 Butanediol + NAD+ ⇌ R Acetoin + H+ + NADH  (cytosol)
   Genes: k141_1015_117 or k141_518_66
   MetaNetX MNXR96327

7. Acetoin dehydrogenase, EC 1.1.1.303
   R Acetoin + NAD+ → Diacetyl + H+ + NADH  (cytosol)
   Genes: k141_916_18
   Rhea 22900, 22901; KEGG R02855; MetaNetX MNXR95419

8. ACTD_1
   Diacetyl + NADH + H+ → R Acetoin + NAD+  (cytosol)
   Genes: k141_1428_25

9. Acetoin dehydrogenase
   R Acetoin + NADP+ → Diacetyl + H+ + NADPH  (cytosol)
   Genes: k141_916_18
   KEGG R02856; MetaNetX MNXR95421

10. SAOR
   Diacetyl + NADH + H+ → S-acetoin + NAD+  (cytosol)
   Genes: k141_1428_25

11. Butyrate kinase, EC 2.7.2.7
   ATP + Butyrate (n-C4:0) ⇌ ADP + Butanoyl phosphate  (cytosol)
   Genes: k141_1700_6
   MetaNetX MNXR96349

12. Phosphate butyryltransferase, EC 2.3.1.19
   Butanoyl-CoA + Phosphate ⇌ Butanoyl phosphate + CoA  (cytosol)
   Genes: k141_1700_7 or k141_417_57
   Rhea 20892, 20893; KEGG R01174; MetaNetX MNXR102390

13. HCO3 equilibration reaction, EC 4.2.1.1
   CO2 + H2O ⇌ H+ + Bicarbonate  (cytosol)
   Genes: k141_1807_30 or k141_289_31 (can also be spontaneous)
   Rhea 10748, 10749; KEGG R00132, R10092; MetaNetX MNXR100482

14. T2ECR
   Crotonoyl-CoA + H+ + NADPH → Butanoyl-CoA + NADP+  (cytosol)
   Genes: k141_431_15

15. BNOCA
   Butanoyl-CoA + H+ + NADPH → Butanal + CoA + NADP+  (cytosol)
   Genes: k141_1428_29

16. Butyryl-coA reductase (NADH), EC 1.2.1.10, 1.2.1.57, 1.2.1.87
   Butanoyl-CoA + H+ + NADH → Butanal + CoA + NAD+  (cytosol)
   Genes: k141_1428_29
   Rhea 22968, 22969; KEGG R01172; MetaNetX MNXR96320

17. VACOAI_2
   4 H+ + Vinylacetyl-CoA ⇌ Crotonyl-CoA  (cytosol)

Subsystem: Butanoate metabolism